# Caprolactam degradation - Mycobacterium tuberculosis variant bovis BCG Tokyo 172
KEGG pathway mbt00930
Organism: Mycobacterium tuberculosis variant bovis BCG Tokyo 172 (Prokaryotes > Bacteria > Actinomycetota > Mycobacterium)
The steps and any description are KEGG's general ones. This genome's genes are matched to them by orthology.
Class: Metabolism > Xenobiotics biodegradation and metabolism

## Reactions
  5-Carboxy-2-pentenoyl-CoA => (3S)-3-Hydroxyadipyl-CoA. 5-Carboxy-2-pentenoyl-CoA + H2O <=> (3S)-3-Hydroxyadipyl-CoA (R06942, EC 4.2.1.17). Catalysed by enoyl-CoA hydratase: echA8 (JTY_1101), echA12 (JTY_1508), echA14 (JTY_2498), echA17 (JTY_3058); 3-hydroxyacyl-CoA dehydrogenase / enoyl-CoA hydratase / 3-hydroxybutyryl-CoA epimerase: fadB (JTY_0882).
  (3S)-3-Hydroxyadipyl-CoA => 3-Oxoadipyl-CoA. (3S)-3-Hydroxyadipyl-CoA + NAD+ <=> 3-Oxoadipyl-CoA + NADH + H+ (R06941, EC 1.1.1.35). Catalysed by 3-hydroxyacyl-CoA dehydrogenase / enoyl-CoA hydratase / 3-hydroxybutyryl-CoA epimerase: fadB.
  Cyclohexane => Cyclohexanol. Cyclohexane + Oxygen + NADH + H+ <=> Cyclohexanol + NAD+ + H2O (R06945, EC 1.14.15.3). Catalysed by alkane 1-monooxygenase: alkB (JTY_3277).
